# Vitamin B6 metabolism - Bacillus subtilis XF-1
KEGG pathway bsx00750
Organism: Bacillus subtilis XF-1 (Prokaryotes > Bacteria > Bacilli > Bacillus)
Derived from the reference map by orthology, which does not show that the pathway is active here.
Class: Metabolism > Metabolism of cofactors and vitamins

Reactions:
2-Oxo-3-hydroxy-4-phosphobutanoate <=> O-Phospho-4-hydroxy-L-threonine. O-Phospho-4-hydroxy-L-threonine + 2-Oxoglutarate <=> 2-Oxo-3-hydroxy-4-phosphobutanoate + L-Glutamate (R05085, EC 2.6.1.52). Catalysed by phosphoserine aminotransferase: serC (C663_1026).
D-Ribose 5-phosphate + D-Glyceraldehyde 3-phosphate + L-Glutamine => Pyridoxal phosphate. D-Ribose 5-phosphate + D-Glyceraldehyde 3-phosphate + L-Glutamine <=> Pyridoxal phosphate + L-Glutamate + 3 H2O + Orthophosphate (R10089, EC 4.3.3.6). Catalysed by pyridoxal 5'-phosphate synthase pdxS subunit: C663_0013; pyridoxal 5'-phosphate synthase pdxT subunit: pdxT (C663_0014).
O-Phospho-4-hydroxy-L-threonine => 4-Hydroxy-L-threonine. O-Phospho-4-hydroxy-L-threonine + H2O <=> 4-Hydroxy-L-threonine + Orthophosphate (R05086, EC 4.2.3.1). Catalysed by threonine synthase: thrC (C663_3083).

Modules complete in this genome:
Pyridoxal phosphate biosynthesis, R5P + glyceraldehyde-3P + glutamine => pyridoxal-P (M00916)
